A KEGG organism pathway
Organism: Streptococcus gallolyticus subsp. gallolyticus ATCC 43143 (Prokaryotes > Bacteria > Bacilli > Streptococcus)
Derived from the reference map by orthology, which does not show that the pathway is active here.

[Reaction sequence 1]
1) D-Fructose 6-phosphate + D-Glyceraldehyde 3-phosphate <=> D-Erythrose 4-phosphate + D-Xylulose 5-phosphate (R01067, EC 2.2.1.1). Catalysed by transketolase: tktA1 (SGGB_0431), tktA2 (SGGB_2094).
2) D-Erythrose 4-phosphate + D-Fructose 6-phosphate <=> Sedoheptulose 7-phosphate + D-Glyceraldehyde 3-phosphate. Sedoheptulose 7-phosphate + D-Glyceraldehyde 3-phosphate <=> D-Erythrose 4-phosphate + D-Fructose 6-phosphate (R08575, EC 2.2.1.2). Catalysed by transaldolase: talA1 (SGGB_0430), talA2 (SGGB_2095).
3) Sedoheptulose 7-phosphate + D-Glyceraldehyde 3-phosphate <=> D-Ribose 5-phosphate + D-Xylulose 5-phosphate (R01641, EC 2.2.1.1). Catalysed by transketolase: tktA1, tktA2.
4) D-Xylulose 5-phosphate <=> D-Ribulose 5-phosphate. D-Ribulose 5-phosphate <=> D-Xylulose 5-phosphate (R01529, EC 5.1.3.1). Catalysed by ribulose-phosphate 3-epimerase: rpe (SGGB_1988).
5) D-Ribulose 5-phosphate <=> D-Ribose 5-phosphate. D-Ribose 5-phosphate <=> D-Ribulose 5-phosphate (R01056, EC 5.3.1.6). Catalysed by ribose 5-phosphate isomerase A: rpiA (SGGB_0920); ribose 5-phosphate isomerase B: rpiB (SGGB_1965).

[Reaction sequence 2 (genes listed for only part of it)]
1) beta-D-Glucose 6-phosphate => D-Glucono-1,5-lactone 6-phosphate. Reaction R02736 or R10907. No gene is listed for this step.
2) D-Glucono-1,5-lactone 6-phosphate => 6-Phospho-D-gluconate. Reaction R02035. No gene is listed for this step.
3) 6-Phospho-D-gluconate => D-Ribulose 5-phosphate. Reaction R01528 or R10221. No gene is listed for this step.
4) D-Ribulose 5-phosphate <=> D-Xylulose 5-phosphate. Reaction R01529 (rpe), as in step 4 of reaction sequence 1.
5) From the product of step 3: D-Ribulose 5-phosphate <=> D-Ribose 5-phosphate. Reaction R01056 (rpiA, rpiB), as in step 5 of reaction sequence 1.
6) D-Ribose 5-phosphate + D-Xylulose 5-phosphate <=> Sedoheptulose 7-phosphate + D-Glyceraldehyde 3-phosphate. Reaction R01641 (tktA1, tktA2), as in step 3 of reaction sequence 1.
7) Sedoheptulose 7-phosphate + D-Glyceraldehyde 3-phosphate <=> D-Erythrose 4-phosphate + D-Fructose 6-phosphate. Reaction R08575 (talA1, talA2), as in step 2 of reaction sequence 1.
8) D-Erythrose 4-phosphate + D-Xylulose 5-phosphate <=> D-Fructose 6-phosphate + D-Glyceraldehyde 3-phosphate. Reaction R01067 (tktA1, tktA2), as in step 1 of reaction sequence 1.
9) D-Fructose 6-phosphate <=> alpha-D-Glucose 6-phosphate. alpha-D-Glucose 6-phosphate <=> D-Fructose 6-phosphate (R13199, EC 5.3.1.9). Catalysed by glucose-6-phosphate isomerase: pgi (SGGB_2082).
10) alpha-D-Glucose 6-phosphate <=> beta-D-Glucose 6-phosphate (R02739, EC 5.3.1.9). Catalysed by glucose-6-phosphate isomerase: pgi.

[Reaction sequence 3 (genes listed for only part of it)]
1) D-Ribulose 5-phosphate + Formaldehyde <=> D-arabino-Hex-3-ulose 6-phosphate. Reaction R05338. No gene is listed for this step.
2) D-arabino-Hex-3-ulose 6-phosphate <=> D-Fructose 6-phosphate (R05339, EC 5.3.1.27). Catalysed by 6-phospho-3-hexuloisomerase: hxlB (SGGB_1961).
3) D-Fructose 6-phosphate => D-Fructose 1,6-bisphosphate. ATP + D-Fructose 6-phosphate <=> ADP + D-Fructose 1,6-bisphosphate (R00756, EC 2.7.1.11). Catalysed by 6-phosphofructokinase 1: pfkA (SGGB_0978).
4) D-Fructose 1,6-bisphosphate <=> D-Glyceraldehyde 3-phosphate. D-Fructose 1,6-bisphosphate <=> Glycerone phosphate + D-Glyceraldehyde 3-phosphate (R01068, EC 4.1.2.13). Catalysed by fructose-bisphosphate aldolase, class II: fbaA (SGGB_0328).

[Further reactions]
  2-Dehydro-3-deoxy-6-phospho-D-gluconate <=> D-Glyceraldehyde 3-phosphate + Pyruvate (R05605, EC 4.1.2.14). Catalysed by 2-dehydro-3-deoxyphosphogluconate aldolase / (4S)-4-hydroxy-2-oxoglutarate aldolase: kdgA (SGGB_2098).
  D-Ribose 5-phosphate <=> 5-Phospho-alpha-D-ribose 1-diphosphate. ATP + D-Ribose 5-phosphate <=> AMP + 5-Phospho-alpha-D-ribose 1-diphosphate (R01049, EC 2.7.6.1). Catalysed by ribose-phosphate pyrophosphokinase: prsA1 (SGGB_0019), prsA3 (SGGB_1003).
  D-Glyceraldehyde 3-phosphate => 3-Phospho-D-glycerate. D-Glyceraldehyde 3-phosphate + NADP+ + H2O <=> 3-Phospho-D-glycerate + NADPH + H+ (R01058, EC 1.2.1.9). Catalysed by glyceraldehyde-3-phosphate dehydrogenase (NADP+): gapN (SGGB_0728).
  alpha-D-Glucose 6-phosphate <=> beta-D-Fructose 6-phosphate (R02740, EC 5.3.1.9). Catalysed by glucose-6-phosphate isomerase: pgi.
  alpha-D-Ribose 1-phosphate <=> D-Ribose 5-phosphate (R01057, EC 5.4.2.2, 5.4.2.7). Catalysed by phosphoglucomutase: manB (SGGB_1113); phosphopentomutase: deoB (SGGB_0921).
  2-Deoxy-D-ribose 1-phosphate <=> 2-Deoxy-D-ribose 5-phosphate (R02749, EC 5.4.2.7). Catalysed by phosphopentomutase: deoB.
  2-Deoxy-D-ribose 5-phosphate <=> D-Glyceraldehyde 3-phosphate. 2-Deoxy-D-ribose 5-phosphate <=> D-Glyceraldehyde 3-phosphate + Acetaldehyde (R01066, EC 4.1.2.4). Catalysed by deoxyribose-phosphate aldolase: deoC (SGGB_1127).

Name of this pathway: Pentose phosphate pathway - Streptococcus gallolyticus subsp. gallolyticus ATCC 43143
KEGG pathway sgt00030
Class: Metabolism > Carbohydrate metabolism

[Modules complete in this genome]
  PRPP biosynthesis, ribose-5P => PRPP (M00005)
  Pentose phosphate pathway, non-oxidative phase, fructose-6P => ribose-5P (M00007)
